One subsystem of 1886.0 (lanl/friendlyNets), a genome-scale metabolic model of Streptomyces albidoflavus: 4 reactions and 3 genes.
The model file names no subsystems; reactions are grouped by the subsystem or pathway that their identifiers have in BiGG, VMH, KEGG or MetaCyc, so a group may be only a fragment of its pathway.

- 2 Geranylgeranyl diphosphate → PPi + H+ + Prephytoene diphosphate in the cytosol. Geranylgeranyl-diphosphate:geranylgeranyl-diphosphate geranylgeranyltransferase (EC 2.5.1.32, 2.5.1.99), encoded by QXQ28318.1 or QXQ23417.1.
- Prephytoene diphosphate → 15-cis-Phytoene + PPi + H+ in the cytosol. prephytoene diphosphate:geranylgeranyl-diphosphate geranylgeranyltransferase (EC 2.5.1.32), encoded by QXQ28318.1 or QXQ23417.1.
- Prephytoene diphosphate → Phytoene + PPi + H+ in the cytosol. prephytoene diphosphate:geranylgeranyl-diphosphate geranylgeranyltransferase (EC 2.5.1.32), encoded by QXQ28318.1 or QXQ23417.1.
- Lycopene ⇌ gamma-Carotene in the cytosol. carotenoid beta-end group lyase (decyclizing) (EC 5.5.1.19), encoded by QXQ23413.1.

Genes: QXQ28318.1, QXQ23417.1, QXQ23413.1

Subsystem: Carotenoid biosynthesis